One subsystem of finalModels (diCenzo-GC/S_meliloti_pSymA_swapping), a genome-scale metabolic model of an organism or community that the file does not name: 18 reactions and 15 genes.
The model file names no subsystems; reactions are grouped by the subsystem or pathway that their identifiers have in BiGG, VMH, KEGG or MetaCyc, so a group may be only a fragment of its pathway.

1. Acetyl-CoA:acetyl-CoA C-acetyltransferase, EC 2.3.1.16, 2.3.1.9
   Acetyl-CoA + Butyryl-CoA <=> CoA + 3-Oxohexanoyl-CoA  (cytosol)
   Genes: ((smc00262 or smc02228 or smc00966) or (Annotated_BL225C.CDS.13441 or smc02228 or smc00966 or Annotated_BL225C.CDS.11809 or smc03879)) or (((smc00262 or smc02228 or smc00966) or ((smb20589) or smc02228 or smc00966 or smc03879)))

2. (S)-Hydroxyhexanoyl-CoA:NAD+ oxidoreductase, EC 1.1.1.211, 1.1.1.35
   NAD + (S)-Hydroxyhexanoyl-CoA <=> NADH + H+ + 3-Oxohexanoyl-CoA  (cytosol)
   Genes: ((smc01638 or smc02227) and smc02227) or (((smc01638 or smc02227) and smc02227))

3. Octanoyl-CoA:acetyl-CoA C-acyltransferase, EC 2.3.1.16
   Acetyl-CoA + Octanoyl-CoA <=> CoA + 3-Oxodecanoyl-CoA  (cytosol)
   Genes: (smc00262 or smc02228 or smc00966) or ((smc00262 or smc02228 or smc00966))

4. (S)-Hydroxydecanoyl-CoA:NAD+ oxidoreductase, EC 1.1.1.211, 1.1.1.35
   NAD + (S)-Hydroxydecanoyl-CoA <=> NADH + H+ + 3-Oxodecanoyl-CoA  (cytosol)
   Genes: ((smc01638 or smc02227) and smc02227) or (((smc01638 or smc02227) and smc02227))

5. myristoyl-CoA:acetylCoA C-myristoyltransferase, EC 2.3.1.155, 2.3.1.16
   Acetyl-CoA + Myristoyl-CoA <=> CoA + 3-Oxopalmitoyl-CoA  (cytosol)
   Genes: (smc00262 or smc02228 or smc00966) or ((smc00262 or smc02228 or smc00966))

6. (S)-3-Hydroxyhexadecanoyl-CoA:NAD+ oxidoreductase, EC 1.1.1.211, 1.1.1.35
   NAD + (S)-3-Hydroxyhexadecanoyl-CoA <=> NADH + H+ + 3-Oxopalmitoyl-CoA  (cytosol)
   Genes: ((smc01638 or smc02227) and smc02227) or (((smc01638 or smc02227) and smc02227))

7. (S)-3-Hydroxydodecanoyl-CoA hydro-lyase, EC 4.2.1.17, 4.2.1.74
   (S)-3-Hydroxydodecanoyl-CoA <=> H2O + (2E)-Dodecenoyl-CoA  (cytosol)
   Genes: (Annotated_BL225C.CDS.13395 or smc01806 or smc01669 or smc00976) or (((smb21633) or smc01806 or smc01669 or smc00976) or (Annotated_BL225C.CDS.10955))

8. (S)-3-Hydroxyhexadecanoyl-CoA hydro-lyase, EC 4.2.1.17, 4.2.1.74
   (S)-3-Hydroxyhexadecanoyl-CoA <=> H2O + (2E)-Hexadecenoyl-CoA  (cytosol)
   Genes: (Annotated_BL225C.CDS.13395 or smc01806 or smc01669 or smc00976) or (((smb21633) or smc01806 or smc01669 or smc00976) or (Annotated_BL225C.CDS.10955))

9. (S)-3-Hydroxytetradecanoyl-CoA hydro-lyase, EC 4.2.1.17, 4.2.1.74
   (S)-3-Hydroxytetradecanoyl-CoA <=> H2O + (2E)-Tetradecenoyl-CoA  (cytosol)
   Genes: (Annotated_BL225C.CDS.13395 or smc01806 or smc01669 or smc00976) or (((smb21633) or smc01806 or smc01669 or smc00976) or (Annotated_BL225C.CDS.10955))

10. (S)-3-Hydroxydodecanoyl-CoA:NAD+ oxidoreductase, EC 1.1.1.211, 1.1.1.35
   NAD + (S)-3-Hydroxydodecanoyl-CoA <=> NADH + H+ + 3-Oxododecanoyl-CoA  (cytosol)
   Genes: ((smc01638 or smc02227) and smc02227) or (((smc01638 or smc02227) and smc02227))

11. Decanoyl-CoA:acetyl-CoA C-acyltransferase, EC 2.3.1.16
   Acetyl-CoA + Decanoyl-CoA <=> CoA + 3-Oxododecanoyl-CoA  (cytosol)
   Genes: (smc00262 or smc02228 or smc00966) or ((smc00262 or smc02228 or smc00966))

12. (S)-Hydroxydecanoyl-CoA hydro-lyase, EC 4.2.1.17, 4.2.1.74
   (S)-Hydroxydecanoyl-CoA <=> H2O + (2E)-Decenoyl-CoA  (cytosol)
   Genes: (Annotated_BL225C.CDS.13395 or smc01806 or smc01669 or smc00976) or (((smb21633) or smc01806 or smc01669 or smc00976) or (Annotated_BL225C.CDS.10955))

13. (S)-Hydroxyoctanoyl-CoA:NAD+ oxidoreductase, EC 1.1.1.211, 1.1.1.35
   NAD + (S)-Hydroxyoctanoyl-CoA <=> NADH + H+ + 3-Oxooctanoyl-CoA  (cytosol)
   Genes: ((smc01638 or smc02227) and smc02227) or (((smc01638 or smc02227) and smc02227))

14. Hexanoyl-CoA:acetyl-CoA C-acyltransferase, EC 2.3.1.16
   Acetyl-CoA + Hexanoyl-CoA <=> CoA + 3-Oxooctanoyl-CoA  (cytosol)
   Genes: (smc00262 or smc02228 or smc00966) or ((smc00262 or smc02228 or smc00966))

15. (S)-Hydroxyoctanoyl-CoA hydro-lyase, EC 4.2.1.17, 4.2.1.74
   (S)-Hydroxyoctanoyl-CoA <=> H2O + (2E)-Octenoyl-CoA  (cytosol)
   Genes: (Annotated_BL225C.CDS.13395 or smc01806 or smc01669 or smc00976) or (((smb21633) or smc01806 or smc01669 or smc00976) or (Annotated_BL225C.CDS.10955))

16. (S)-Hydroxyhexanoyl-CoA hydro-lyase, EC 4.2.1.-, 4.2.1.17, 4.2.1.74
   (S)-Hydroxyhexanoyl-CoA <=> H2O + (2E)-Hexenoyl-CoA  (cytosol)
   Genes: (Annotated_BL225C.CDS.13395 or smc01806 or smc01669 or smc00976) or (((smb21633) or smc01806 or smc01669 or smc00976) or (Annotated_BL225C.CDS.10955))

17. Lauroyl-CoA:acetyl-CoA C-acyltransferase, EC 2.3.1.16
   Acetyl-CoA + Lauroyl-CoA <=> CoA + 3-Oxotetradecanoyl-CoA  (cytosol)
   Genes: (smc00262 or smc02228 or smc00966) or ((smc00262 or smc02228 or smc00966))

18. (S)-3-Hydroxytetradecanoyl-CoA:NAD+ oxidoreductase, EC 1.1.1.211, 1.1.1.35
   NAD + (S)-3-Hydroxytetradecanoyl-CoA <=> NADH + H+ + 3-Oxotetradecanoyl-CoA  (cytosol)
   Genes: ((smc01638 or smc02227) and smc02227) or (((smc01638 or smc02227) and smc02227))

Subsystem: Fatty acid elongation